Lactobacillus paracasei strain FAM18149 (Tjmoutinho/Lactobacillus): Alanine, aspartate and glutamate metabolism
Organism: Lacticaseibacillus paracasei
13 reactions and 13 genes.
The model file names no subsystems; reactions are grouped by the subsystem or pathway that their identifiers have in BiGG, VMH, KEGG or MetaCyc, so a group may be only a fragment of its pathway.

1. Succinate-semialdehyde:NADP+ oxidoreductase (rxn00509_c), EC 1.2.1.16, 1.2.1.79
   H2O + NADP + 4-Oxobutanoate -> NADPH + Succinate + 2 H+  (cytosol)
   Genes: 1597_._136_._peg_._1985

2. N-Acetyl-L-aspartate amidohydrolase (rxn00345_c), EC 3.5.1.15
   H2O + N-Acetyl-L-aspartate <-> Acetate + L-Aspartate  (cytosol)
   Genes: 1597_._136_._peg_._2358

3. L-Aspartate:2-oxoglutarate aminotransferase (rxn00260_c), EC 2.6.1.1
   2-Oxoglutarate + L-Aspartate <-> L-Glutamate + Oxaloacetate  (cytosol)
   Genes: 1597_._136_._peg_._1153

4. L-Glutamate:ammonia ligase (ADP-forming) (rxn00187_c), EC 6.3.1.2
   ATP + NH3 + L-Glutamate -> ADP + Phosphate + L-Glutamine + H+  (cytosol)
   Genes: 1597_._136_._peg_._1356

5. L-Glutamate:NADP+ oxidoreductase (transaminating) (rxn00085_c), EC 1.4.1.13
   NADP + 2 L-Glutamate <-> NADPH + 2-Oxoglutarate + L-Glutamine + H+  (cytosol)
   Genes: 1597_._136_._peg_._2231 and 1597_._136_._peg_._2232

6. L-Glutamate:NADP+ oxidoreductase (deaminating) (rxn00184_c), EC 1.4.1.3, 1.4.1.4
   H2O + NADP + L-Glutamate <-> NADPH + NH3 + 2-Oxoglutarate + H+  (cytosol)
   Genes: 1597_._136_._peg_._215

7. L-Citrulline:L-aspartate ligase (AMP-forming) (rxn01434_c), EC 6.3.4.5
   ATP + L-Aspartate + Citrulline <-> PPi + AMP + 2 H+ + L-Argininosuccinate  (cytosol)
   Genes: 1597_._136_._peg_._2408

8. 2-(Nomega-L-arginino)succinate arginine-lyase (fumarate-forming) (rxn00802_c), EC 4.3.2.1
   L-Argininosuccinate <-> L-Arginine + Fumarate  (cytosol)
   Genes: 1597_._136_._peg_._2409

9. L-Aspartate ammonia-lyase (rxn00347_c), EC 3.5.1.38, 4.3.1.1
   L-Aspartate <-> NH3 + Fumarate  (cytosol)
   Genes: 1597_._136_._peg_._2458

10. Succinate-semialdehyde:NAD+ oxidoreductase (rxn00508_c), EC 1.2.1.16, 1.2.1.24
   H2O + NAD + 4-Oxobutanoate -> NADH + Succinate + 2 H+  (cytosol)
   Genes: 1597_._136_._peg_._1985

11. Carbon-dioxide:ammonia ligase (ADP-forming,carbamate-phosphorylating) (rxn00113_c), EC 6.3.4.16, 6.3.4.16-
   H2O + 2 ATP + CO2 + NH3 <-> 2 ADP + Phosphate + 3 H+ + Carbamoylphosphate  (cytosol)
   Genes: 1597_._136_._peg_._2249

12. L-Alanine:NAD+ oxidoreductase (deaminating) (rxn00278_c), EC 1.4.1.1
   H2O + NAD + L-Alanine <-> NADH + NH3 + Pyruvate + H+  (cytosol)
   Genes: 1597_._136_._peg_._1889

13. L-Asparagine amidohydrolase (rxn00342_c), EC 3.5.1.1, 3.5.1.38
   H2O + L-Asparagine -> NH3 + L-Aspartate  (cytosol)
   Genes: 1597_._136_._peg_._1958

Genes: 1597_._136_._peg_._1985, 1597_._136_._peg_._2409, 1597_._136_._peg_._2358, 1597_._136_._peg_._1356, 1597_._136_._peg_._2249, 1597_._136_._peg_._215, 1597_._136_._peg_._1889, 1597_._136_._peg_._1153, 1597_._136_._peg_._2408, 1597_._136_._peg_._2231, 1597_._136_._peg_._2232, 1597_._136_._peg_._1958, 1597_._136_._peg_._2458